One subsystem of AGORA2 Salmonella enterica subsp enterica serovar Newport str SL254, a genome-scale metabolic model of Salmonella enterica subsp enterica serovar Newport str SL254, version 2.01: 5 reactions and 6 genes.

1. Dimethylallyltranstransferase, EC 2.5.1.1
   Dimethylallyl diphosphate + Isopentenyl diphosphate => Geranyl diphosphate + Diphosphate  (cytosol)
   Genes: (WP_001047354.1 or MB33_RS02215) and unknown gene and (MB33_RS15965 or WP_000348076.1) and unknown gene
   Rhea 22411; KEGG R01658; MetaNetX MNXR97512

2. Geranyltranstransferase, EC 2.5.1.10
   Geranyl diphosphate + Isopentenyl diphosphate => Farnesyl diphosphate + Diphosphate  (cytosol)
   Genes: ((MB33_RS02215 or WP_001047354.1) and unknown gene and (WP_000348076.1 or MB33_RS15965) and unknown gene) or (MB33_RS15965 or WP_000348076.1)
   Rhea 19364; KEGG R02003; MetaNetX MNXR99634

3. Farnesyltranstransferase, EC 2.5.1.29
   Farnesyl diphosphate + Isopentenyl diphosphate => 2-trans,6-trans,10-trans-geranylgeranyl diphosphate(3-) + Diphosphate  (cytosol)
   Genes: WP_001047354.1 or MB33_RS02215
   MetaNetX MNXR55435

4. Farnesyltranstransferase (Trans, Trans, Cis-Geranylgeranyl Diphosphate-Generating), EC 2.5.1.-
   Farnesyl diphosphate + Isopentenyl diphosphate => Diphosphate + trans,trans,cis-Geranylgeranyl diphosphate  (cytosol)
   Genes: MB33_RS17020
   MetaNetX MNXR99666

5. Squalene epoxidase (nad[c])
   proton + Nicotinamide adenine dinucleotide - reduced + O2 + squalene => (S)-2,3-epoxysqualene + Water + Nicotinamide adenine dinucleotide  (cytosol)
   Genes: WP_000007292.1
   MetaNetX MNXR4898

Genes: WP_001047354.1, MB33_RS02215, MB33_RS15965, WP_000348076.1, MB33_RS17020, WP_000007292.1

Subsystem: Cholesterol metabolism